243276.9 (emmamglass/PATHGENN): Thiamine metabolism
Organism: Treponema pallidum subsp. pallidum str. Nichols
4 reactions and 3 genes.
The model file names no subsystems; reactions are grouped by the subsystem or pathway that their identifiers have in BiGG, VMH, KEGG or MetaCyc, so a group may be only a fragment of its pathway.
Gene identifiers with a prefix, such as tpa:TP_0824, appear to be sequence matches in KEGG and can belong to other species.

1. 1-Deoxy-D-Xylulose-5-Phosphate Synthase (rxn27845_c), EC 2.2.1.7
   Pyruvate + H+ + Glyceraldehyde3-phosphate -> CO2 + 1-deoxy-D-xylulose5-phosphate  (cytosol)
   Genes: tpa:TP_0824

2. Rxnqt-4191.D (rxn33098_c), EC 3.1.3.-, 3.1.3.100, 3.1.3.2
   Thiamine phosphate + H2O -> Thiamin + Phosphate + H+  (cytosol)
   Genes: psuu:Psuf_007680

3. Thiamine Pyrophosphokinase (rxn32226_c), EC 2.7.6.2
   ATP + Thiamin <-> AMP + TPP + H+  (cytosol)
   Genes: tpa:TP_0518

4. Thiamin Diphosphate Phosphohydrolase (rxn31790_c), EC 3.6.1.15
   TPP + H2O <-> Phosphate + H+ + Thiamine phosphate  (cytosol)
   Genes: psuu:Psuf_007680